Thiamine metabolism in Candidatus Nitrospira defluvii
Subsystem of Path2Models BMID000000141150, a genome-scale metabolic model of Candidatus Nitrospira defluvii. It holds 12 reactions and 14 genes.
The model assigns no subsystems; reactions are grouped by the KEGG pathway of their KEGG reaction, so a group may be only a fragment of its pathway. Arrows are two-way because the pipeline did not curate directions.

1. Thiamin hydrolase, EC 3.5.99.2
   H2O + Thiamine ⇌ H(+) + 4-amino-5-hydroxymethyl-2-methylpyrimidine + 5-(2-hydroxyethyl)-4-methylthiazole  (intracellular)
   Genes: NIDE1200

2. R03472
   4-amino-5-hydroxymethyl-2-methylpyrimidine ⇌ 5-amino-1-(5-phosphonato-D-ribosyl)imidazol-3-ium  (intracellular)
   Genes: NIDE1063

3. ATP:4-amino-5-hydroxymethyl-2-methylpyrimidine 5-phosphotransferase, EC 2.7.1.49
   H(+) + ADP + 4-amino-2-methyl-5-phosphonatomethylpyrimidine(2-) ⇌ ATP + 4-amino-5-hydroxymethyl-2-methylpyrimidine  (intracellular)
   Genes: NIDE1195 or MetaCyc_GI4U_1177_MONOMER

4. ATP:4-methyl-5-(2-hydroxyethyl)-thiazole 2-phosphotransferase, EC 2.7.1.50
   H(+) + ADP + 4-methyl-5-(2-phosphonatooxyethyl)thiazole(2-) ⇌ ATP + 5-(2-hydroxyethyl)-4-methylthiazole  (intracellular)
   Genes: MetaCyc_GI4U_2426_MONOMER

5. L-cysteine:[ThiI] sulfurtransferase, EC 2.8.1.7
   L-cysteine zwitterion + [Enzyme]-cysteine ⇌ L-alanine zwitterion + [Enzyme]-S-sulfanylcysteine  (intracellular)
   Genes: NIDE4024

6. R07461
   [Enzyme]-S-sulfanylcysteine + C15813 ⇌ C15814  (intracellular)
   Genes: NIDE1125

7. ATP:4-amino-2-methyl-5-phosphomethylpyrimidine phosphotransferase, EC 2.7.4.7
   2-Methyl-4-amino-5-hydroxymethylpyrimidine diphosphate + ADP ⇌ ATP + 4-amino-2-methyl-5-phosphonatomethylpyrimidine(2-)  (intracellular)
   Genes: NIDE1195 or MetaCyc_GI4U_1177_MONOMER

8. 2-methyl-4-amino-5-hydroxymethylpyrimidine-diphosphate:4-methyl-5-(2-phosphoethyl)-thiazole 2-methyl-4-aminopyridine-5-methenyltransferase, EC 2.5.1.3
   H(+) + 2-Methyl-4-amino-5-hydroxymethylpyrimidine diphosphate + 4-methyl-5-(2-phosphonatooxyethyl)thiazole(2-) ⇌ diphosphate(3-) + thiamine(1+) monophosphate(2-)  (intracellular)
   Genes: NIDE2470 or NIDE3059 or MetaCyc_GI4U_2426_MONOMER or MetaCyc_GI4U_3003_MONOMER

9. ATP:thiamin-phosphate phosphotransferase, EC 2.7.4.16
   ATP + thiamine(1+) monophosphate(2-) ⇌ ADP + Thiamine diphosphate  (intracellular)
   Genes: NIDE3047 or MetaCyc_GI4U_2991_MONOMER

10. Thiamin diphosphate phosphohydrolase, EC 3.6.1.15
   H2O + Thiamine diphosphate ⇌ H(+) + thiamine(1+) monophosphate(2-) + phosphate  (intracellular)
   Genes: NIDE3047

11. 1-Deoxy-D-xylulose-5-phosphate pyruvate-lyase (carboxylating), EC 2.2.1.7
   H(+) + pyruvate + D-glyceraldehyde 3-phosphate ⇌ CO(2) + 1-deoxy-D-xylulose 5-phosphate(2-)  (intracellular)
   Genes: NIDE0869 or MetaCyc_GI4U_856_MONOMER

12. 2-(2-carboxy-4-methylthiazol-5-yl)ethyl phosphate isomerase, EC 5.3.99.10
   2-(2-carboxy-4-methylthiazol-5-yl)ethyl phosphate ⇌ (R,Z)- 2-(2-carboxy-4-methylthiazol-5(2H)-ylidene)ethyl phosphate  (intracellular)
   Genes: MetaCyc_GI4U_3003_MONOMER

Genes: NIDE3047, MetaCyc_GI4U_2991_MONOMER, NIDE1200, NIDE1125, NIDE4024, NIDE1063, NIDE1195, MetaCyc_GI4U_1177_MONOMER, NIDE2470, NIDE3059, MetaCyc_GI4U_2426_MONOMER, MetaCyc_GI4U_3003_MONOMER, NIDE0869, MetaCyc_GI4U_856_MONOMER